bin24.mdl (vicru93/Community-scale-metabolic-modelling-in-AD): Methane metabolism
Organism: an organism or community that the file does not name
3 reactions and 4 genes.
The model file names no subsystems; reactions are grouped by the subsystem or pathway that their identifiers have in BiGG, VMH, KEGG or MetaCyc, so a group may be only a fragment of its pathway.

reaction | equation | compartment | EC | gene rule | PMID
S-(hydroxymethyl)glutathione synthase | GSH + Formaldehyde ⇌ S-(Hydroxymethyl)glutathione | cytosol | 4.4.1.22 | - | -
ATP:D-fructose-6-phosphate 1-phosphotransferase | ATP + D-fructose-6-phosphate → ADP + H+ + D-fructose-1,6-bisphosphate | cytosol | 2.7.1.11 | - | -
D-fructose-1,6-bisphosphate D-glyceraldehyde-3-phosphate-lyase (glycerone-phosphate-forming) | D-fructose-1,6-bisphosphate ⇌ Glycerone-phosphate + Glyceraldehyde3-phosphate | cytosol | 4.1.2.13 | (bin24_SPAdes_re-assembly_contigs.fa_assembly.RAST.CDS.173_mRNA and bin24_SPAdes_re-assembly_contigs.fa_assembly.RAST.CDS.173) or (bin24_SPAdes_re-assembly_contigs.fa_assembly.RAST.CDS.1826_mRNA and bin24_SPAdes_re-assembly_contigs.fa_assembly.RAST.CDS.1826) | -

Genes: bin24_SPAdes_re-assembly_contigs.fa_assembly.RAST.CDS.173_mRNA, bin24_SPAdes_re-assembly_contigs.fa_assembly.RAST.CDS.173, bin24_SPAdes_re-assembly_contigs.fa_assembly.RAST.CDS.1826_mRNA, bin24_SPAdes_re-assembly_contigs.fa_assembly.RAST.CDS.1826